ROS defense in Homo sapiens
Subsystem of S1SBMLmodel (Benjamin-Reyes-S/MitoCore-curation-workflow), a genome-scale metabolic model of Homo sapiens. It holds 25 reactions and 17 genes.

1. SPODMm 2 O2.- + 2 H+ --> H2O2 + Oxygen (SPODMm_GPRSPLIT_1), EC 1.15.1.1
   2 H [mitochondrion] + 2 O2.- [mitochondrion] + 1.79521e-07 prot_pool pseudometabolite for unmeasured proteins [autoPACMEN] → Oxygen [mitochondrion] + Hydrogen peroxide [mitochondrion] + arm reaction metabolite for splitting of SPODMm [sMOMENT]
   Genes: SOD3

2. SPODMm 2 O2.- + 2 H+ --> H2O2 + Oxygen (SPODMm_GPRSPLIT_2), EC 1.15.1.1
   2 H [mitochondrion] + 2 O2.- [mitochondrion] + 6.94444e-09 Pseudo-metabolite of protein ENSG00000142168 [sMOMENT] + 1.10667e-07 prot_pool pseudometabolite for unmeasured proteins [autoPACMEN] → Oxygen [mitochondrion] + Hydrogen peroxide [mitochondrion] + arm reaction metabolite for splitting of SPODMm [sMOMENT]
   Genes: SOD1

3. SPODMm 2 O2.- + 2 H+ --> H2O2 + Oxygen (SPODMm_GPRSPLIT_3), EC 1.15.1.1
   2 H [mitochondrion] + 2 O2.- [mitochondrion] + 6.94444e-09 Pseudo-metabolite of protein ENSG00000112096 [sMOMENT] + 1.71875e-07 prot_pool pseudometabolite for unmeasured proteins [autoPACMEN] → Oxygen [mitochondrion] + Hydrogen peroxide [mitochondrion] + arm reaction metabolite for splitting of SPODMm [sMOMENT]
   Genes: SOD2

4. GTHP H2O2 + 2 Glutathione --> Glutathione disulfide + 2 H2O (GTHP_GPRSPLIT_1), EC 1.11.1.9
   Hydrogen peroxide [cytosol] + 2 Glutathione [cytosol] + 0.00011528 prot_pool pseudometabolite for unmeasured proteins [autoPACMEN] → 2 H2O [cytosol] + Glutathione disulfide [cytosol] + arm reaction metabolite for splitting of GTHP [sMOMENT]
   Genes: GPX2 or GPX8 or GPX6 or GPX5

5. GTHO Glutathione disulfide + NADPH + H+ --> 2 Glutathione + NADP+ (GTHO_GPRSPLIT_1), EC 1.8.1.7
   H [cytosol] + NADPH [cytosol] + Glutathione disulfide [cytosol] + 6.09028e-06 Pseudo-metabolite of protein ENSG00000104687 [sMOMENT] + 0.000342621 prot_pool pseudometabolite for unmeasured proteins [autoPACMEN] → NADP [cytosol] + 2 Glutathione [cytosol]
   Genes: GSR

6. GTHP H2O2 + 2 Glutathione --> Glutathione disulfide + 2 H2O (GTHP_GPRSPLIT_2), EC 1.11.1.9
   Hydrogen peroxide [cytosol] + 2 Glutathione [cytosol] + 5.251e-06 Pseudo-metabolite of protein ENSG00000116157 [sMOMENT] + 0.00011025 prot_pool pseudometabolite for unmeasured proteins [autoPACMEN] → 2 H2O [cytosol] + Glutathione disulfide [cytosol] + arm reaction metabolite for splitting of GTHP [sMOMENT]
   Genes: GPX7

7. GTHP H2O2 + 2 Glutathione --> Glutathione disulfide + 2 H2O (GTHP_GPRSPLIT_3), EC 1.11.1.9
   Hydrogen peroxide [cytosol] + 2 Glutathione [cytosol] + 5.251e-06 Pseudo-metabolite of protein ENSG00000117450 [sMOMENT] + 0.0001161 prot_pool pseudometabolite for unmeasured proteins [autoPACMEN] → 2 H2O [cytosol] + Glutathione disulfide [cytosol] + arm reaction metabolite for splitting of GTHP [sMOMENT]
   Genes: PRDX1

8. GTHP H2O2 + 2 Glutathione --> Glutathione disulfide + 2 H2O (GTHP_GPRSPLIT_4), EC 1.11.1.9
   Hydrogen peroxide [cytosol] + 2 Glutathione [cytosol] + 5.251e-06 Pseudo-metabolite of protein ENSG00000117592 [sMOMENT] + 0.000131459 prot_pool pseudometabolite for unmeasured proteins [autoPACMEN] → 2 H2O [cytosol] + Glutathione disulfide [cytosol] + arm reaction metabolite for splitting of GTHP [sMOMENT]
   Genes: PRDX6

9. GTHP H2O2 + 2 Glutathione --> Glutathione disulfide + 2 H2O (GTHP_GPRSPLIT_5), EC 1.11.1.9
   Hydrogen peroxide [cytosol] + 2 Glutathione [cytosol] + 5.251e-06 Pseudo-metabolite of protein ENSG00000126432 [sMOMENT] + 0.000115974 prot_pool pseudometabolite for unmeasured proteins [autoPACMEN] → 2 H2O [cytosol] + Glutathione disulfide [cytosol] + arm reaction metabolite for splitting of GTHP [sMOMENT]
   Genes: PRDX5

10. GTHP H2O2 + 2 Glutathione --> Glutathione disulfide + 2 H2O (GTHP_GPRSPLIT_6), EC 1.11.1.9
   Hydrogen peroxide [cytosol] + 2 Glutathione [cytosol] + 5.251e-06 Pseudo-metabolite of protein ENSG00000165672 [sMOMENT] + 0.000145416 prot_pool pseudometabolite for unmeasured proteins [autoPACMEN] → 2 H2O [cytosol] + Glutathione disulfide [cytosol] + arm reaction metabolite for splitting of GTHP [sMOMENT]
   Genes: PRDX3

11. GTHP H2O2 + 2 Glutathione --> Glutathione disulfide + 2 H2O (GTHP_GPRSPLIT_7), EC 1.11.1.9
   Hydrogen peroxide [cytosol] + 2 Glutathione [cytosol] + 5.251e-06 Pseudo-metabolite of protein ENSG00000167468 [sMOMENT] + 0.000116441 prot_pool pseudometabolite for unmeasured proteins [autoPACMEN] → 2 H2O [cytosol] + Glutathione disulfide [cytosol] + arm reaction metabolite for splitting of GTHP [sMOMENT]
   Genes: GPX4

12. GTHP H2O2 + 2 Glutathione --> Glutathione disulfide + 2 H2O (GTHP_GPRSPLIT_8), EC 1.11.1.9
   Hydrogen peroxide [cytosol] + 2 Glutathione [cytosol] + 5.251e-06 Pseudo-metabolite of protein ENSG00000167815 [sMOMENT] + 0.000114955 prot_pool pseudometabolite for unmeasured proteins [autoPACMEN] → 2 H2O [cytosol] + Glutathione disulfide [cytosol] + arm reaction metabolite for splitting of GTHP [sMOMENT]
   Genes: PRDX2

13. GTHP H2O2 + 2 Glutathione --> Glutathione disulfide + 2 H2O (GTHP_GPRSPLIT_9), EC 1.11.1.9
   Hydrogen peroxide [cytosol] + 2 Glutathione [cytosol] + 5.251e-06 Pseudo-metabolite of protein ENSG00000211445 [sMOMENT] + 0.000134173 prot_pool pseudometabolite for unmeasured proteins [autoPACMEN] → 2 H2O [cytosol] + Glutathione disulfide [cytosol] + arm reaction metabolite for splitting of GTHP [sMOMENT]
   Genes: GPX3

14. GTHP H2O2 + 2 Glutathione --> Glutathione disulfide + 2 H2O (GTHP_GPRSPLIT_10), EC 1.11.1.9
   Hydrogen peroxide [cytosol] + 2 Glutathione [cytosol] + 5.251e-06 Pseudo-metabolite of protein ENSG00000233276 [sMOMENT] + 0.000115984 prot_pool pseudometabolite for unmeasured proteins [autoPACMEN] → 2 H2O [cytosol] + Glutathione disulfide [cytosol] + arm reaction metabolite for splitting of GTHP [sMOMENT]
   Genes: GPX1

15. GTHPm H2O2 + 2 Glutathione --> Glutathione disulfide + 2 H2O (GTHPm_GPRSPLIT_1), EC 1.11.1.9
   Hydrogen peroxide [mitochondrion] + 2 Glutathione [mitochondrion] + 0.00011528 prot_pool pseudometabolite for unmeasured proteins [autoPACMEN] → 2 H2O [mitochondrion] + Glutathione disulfide [mitochondrion] + arm reaction metabolite for splitting of GTHPm [sMOMENT]
   Genes: GPX8 or GPX2 or GPX6 or GPX5

16. GTHOm Glutathione disulfide + NADPH + H+ --> 2 Glutathione + NADP+ (GTHOm_GPRSPLIT_1), EC 1.8.1.7, 1.6.4.2, 1.8.4.2
   H [mitochondrion] + NADPH [mitochondrion] + Glutathione disulfide [mitochondrion] + 1.97285e-05 Pseudo-metabolite of protein ENSG00000104687 [sMOMENT] + 0.00110987 prot_pool pseudometabolite for unmeasured proteins [autoPACMEN] → NADP [mitochondrion] + 2 Glutathione [mitochondrion]
   Genes: GSR

17. GTHPm H2O2 + 2 Glutathione --> Glutathione disulfide + 2 H2O (GTHPm_GPRSPLIT_2), EC 1.11.1.9
   Hydrogen peroxide [mitochondrion] + 2 Glutathione [mitochondrion] + 5.251e-06 Pseudo-metabolite of protein ENSG00000233276 [sMOMENT] + 0.000115984 prot_pool pseudometabolite for unmeasured proteins [autoPACMEN] → 2 H2O [mitochondrion] + Glutathione disulfide [mitochondrion] + arm reaction metabolite for splitting of GTHPm [sMOMENT]
   Genes: GPX1

18. GTHPm H2O2 + 2 Glutathione --> Glutathione disulfide + 2 H2O (GTHPm_GPRSPLIT_3), EC 1.11.1.9
   Hydrogen peroxide [mitochondrion] + 2 Glutathione [mitochondrion] + 5.251e-06 Pseudo-metabolite of protein ENSG00000116157 [sMOMENT] + 0.00011025 prot_pool pseudometabolite for unmeasured proteins [autoPACMEN] → 2 H2O [mitochondrion] + Glutathione disulfide [mitochondrion] + arm reaction metabolite for splitting of GTHPm [sMOMENT]
   Genes: GPX7

19. GTHPm H2O2 + 2 Glutathione --> Glutathione disulfide + 2 H2O (GTHPm_GPRSPLIT_4), EC 1.11.1.9
   Hydrogen peroxide [mitochondrion] + 2 Glutathione [mitochondrion] + 5.251e-06 Pseudo-metabolite of protein ENSG00000117450 [sMOMENT] + 0.0001161 prot_pool pseudometabolite for unmeasured proteins [autoPACMEN] → 2 H2O [mitochondrion] + Glutathione disulfide [mitochondrion] + arm reaction metabolite for splitting of GTHPm [sMOMENT]
   Genes: PRDX1

20. GTHPm H2O2 + 2 Glutathione --> Glutathione disulfide + 2 H2O (GTHPm_GPRSPLIT_5), EC 1.11.1.9
   Hydrogen peroxide [mitochondrion] + 2 Glutathione [mitochondrion] + 5.251e-06 Pseudo-metabolite of protein ENSG00000117592 [sMOMENT] + 0.000131459 prot_pool pseudometabolite for unmeasured proteins [autoPACMEN] → 2 H2O [mitochondrion] + Glutathione disulfide [mitochondrion] + arm reaction metabolite for splitting of GTHPm [sMOMENT]
   Genes: PRDX6

21. GTHPm H2O2 + 2 Glutathione --> Glutathione disulfide + 2 H2O (GTHPm_GPRSPLIT_6), EC 1.11.1.9
   Hydrogen peroxide [mitochondrion] + 2 Glutathione [mitochondrion] + 5.251e-06 Pseudo-metabolite of protein ENSG00000126432 [sMOMENT] + 0.000115974 prot_pool pseudometabolite for unmeasured proteins [autoPACMEN] → 2 H2O [mitochondrion] + Glutathione disulfide [mitochondrion] + arm reaction metabolite for splitting of GTHPm [sMOMENT]
   Genes: PRDX5

22. GTHPm H2O2 + 2 Glutathione --> Glutathione disulfide + 2 H2O (GTHPm_GPRSPLIT_7), EC 1.11.1.9
   Hydrogen peroxide [mitochondrion] + 2 Glutathione [mitochondrion] + 5.251e-06 Pseudo-metabolite of protein ENSG00000165672 [sMOMENT] + 0.000145416 prot_pool pseudometabolite for unmeasured proteins [autoPACMEN] → 2 H2O [mitochondrion] + Glutathione disulfide [mitochondrion] + arm reaction metabolite for splitting of GTHPm [sMOMENT]
   Genes: PRDX3

23. GTHPm H2O2 + 2 Glutathione --> Glutathione disulfide + 2 H2O (GTHPm_GPRSPLIT_8), EC 1.11.1.9
   Hydrogen peroxide [mitochondrion] + 2 Glutathione [mitochondrion] + 5.251e-06 Pseudo-metabolite of protein ENSG00000167468 [sMOMENT] + 0.000116441 prot_pool pseudometabolite for unmeasured proteins [autoPACMEN] → 2 H2O [mitochondrion] + Glutathione disulfide [mitochondrion] + arm reaction metabolite for splitting of GTHPm [sMOMENT]
   Genes: GPX4

24. GTHPm H2O2 + 2 Glutathione --> Glutathione disulfide + 2 H2O (GTHPm_GPRSPLIT_9), EC 1.11.1.9
   Hydrogen peroxide [mitochondrion] + 2 Glutathione [mitochondrion] + 5.251e-06 Pseudo-metabolite of protein ENSG00000167815 [sMOMENT] + 0.000114955 prot_pool pseudometabolite for unmeasured proteins [autoPACMEN] → 2 H2O [mitochondrion] + Glutathione disulfide [mitochondrion] + arm reaction metabolite for splitting of GTHPm [sMOMENT]
   Genes: PRDX2

25. GTHPm H2O2 + 2 Glutathione --> Glutathione disulfide + 2 H2O (GTHPm_GPRSPLIT_10), EC 1.11.1.9
   Hydrogen peroxide [mitochondrion] + 2 Glutathione [mitochondrion] + 5.251e-06 Pseudo-metabolite of protein ENSG00000211445 [sMOMENT] + 0.000134173 prot_pool pseudometabolite for unmeasured proteins [autoPACMEN] → 2 H2O [mitochondrion] + Glutathione disulfide [mitochondrion] + arm reaction metabolite for splitting of GTHPm [sMOMENT]
   Genes: GPX3

Genes: SOD3, SOD1, SOD2, GPX2, GPX8, GPX6, GPX5, GPX7, PRDX1, PRDX6, PRDX5, PRDX3, GPX4, PRDX2, GPX3, GPX1, GSR